ubiquinol-8 biosynthesis (eukaryotic) in Clostridiales bacterium CHKCI001
Subsystem of 1780378.0 (lanl/friendlyNets), a genome-scale metabolic model of Clostridiales bacterium CHKCI001. It holds 3 reactions.
The model file names no subsystems; reactions are grouped by the subsystem or pathway that their identifiers have in BiGG, VMH, KEGG or MetaCyc, so a group may be only a fragment of its pathway.

- NADPH + O2 + H+ + 3-Octaprenyl-4-hydroxybenzoate -> 3,4-dihydroxy-5-all-trans-octaprenylbenzoate + H2O + NADP in the cytosol. RXN-9277 (EC 1.14.13.-), no gene assigned.
- S-Adenosyl-L-methionine + 3,4-dihydroxy-5-all-trans-octaprenylbenzoate -> S-Adenosyl-homocysteine + H+ + 3-(3,7,11,15,19,23-octamethyltetracosa-2,6,10,14,18,22-hexaenyl) -4-hydroxy-5-methoxy-benzoic acid in the cytosol. 3-octaprenyl-4,5-dihydroxybenzoate methyltransferase (EC 2.1.1.114), no gene assigned.
- 3-(3,7,11,15,19,23-octamethyltetracosa-2,6,10,14,18,22-hexaenyl) -4-hydroxy-5-methoxy-benzoic acid + H+ -> CO2 + 2-Octaprenyl-6-methoxyphenol in the cytosol. RXN-9283 (EC 4.1.1.-), no gene assigned.